Pathway: Biosynthesis of secondary metabolites - Exiguobacterium marinum (part 1 of 2)
KEGG pathway emm01110
Organism: Exiguobacterium marinum (Prokaryotes > Bacteria > Bacilli > Exiguobacterium)
Derived from the reference map by orthology, which does not show that the pathway is active here.
Class: Pathway map

Histidine biosynthesis, PRPP => histidine (module M00026, complete in this genome):
Step 1: 5-Phospho-alpha-D-ribose 1-diphosphate <=> 1-(5-Phospho-D-ribosyl)-ATP. 1-(5-Phospho-D-ribosyl)-ATP + Diphosphate <=> ATP + 5-Phospho-alpha-D-ribose 1-diphosphate (R01071, EC 2.4.2.17). Catalysed by ATP phosphoribosyltransferase: hisG (PTI97_06340); ATP phosphoribosyltransferase regulatory subunit: PTI97_06335.
Step 2: 1-(5-Phospho-D-ribosyl)-ATP <=> Phosphoribosyl-AMP. 1-(5-Phospho-D-ribosyl)-ATP + H2O <=> Phosphoribosyl-AMP + Diphosphate (R04035, EC 3.6.1.31). Catalysed by phosphoribosyl-ATP pyrophosphohydrolase: hisE (PTI97_06380).
Step 3: Phosphoribosyl-AMP <=> 5-(5-Phospho-D-ribosylaminoformimino)-1-(5-phosphoribosyl)-imidazole-4-carboxamide. Phosphoribosyl-AMP + H2O <=> 5-(5-Phospho-D-ribosylaminoformimino)-1-(5-phosphoribosyl)-imidazole-4-carboxamide (R04037, EC 3.5.4.19). Catalysed by phosphoribosyl-AMP cyclohydrolase: hisI (PTI97_06375).
Step 4: 5-(5-Phospho-D-ribosylaminoformimino)-1-(5-phosphoribosyl)-imidazole-4-carboxamide <=> N-(5'-Phospho-D-1'-ribulosylformimino)-5-amino-1-(5''-phospho-D-ribosyl)-4-imidazolecarboxamide (R04640, EC 5.3.1.16). Catalysed by phosphoribosylformimino-5-aminoimidazole carboxamide ribotide isomerase: hisA (PTI97_06365).
Step 5: N-(5'-Phospho-D-1'-ribulosylformimino)-5-amino-1-(5''-phospho-D-ribosyl)-4-imidazolecarboxamide <=> D-erythro-1-(Imidazol-4-yl)glycerol 3-phosphate. N-(5'-Phospho-D-1'-ribulosylformimino)-5-amino-1-(5''-phospho-D-ribosyl)-4-imidazolecarboxamide + L-Glutamine <=> D-erythro-1-(Imidazol-4-yl)glycerol 3-phosphate + 1-(5'-Phosphoribosyl)-5-amino-4-imidazolecarboxamide + L-Glutamate (R04558, EC 4.3.2.10). Catalysed by imidazole glycerol-phosphate synthase subunit HisF: hisF (PTI97_06370); imidazole glycerol-phosphate synthase subunit HisH: hisH (PTI97_06360).
Step 6: D-erythro-1-(Imidazol-4-yl)glycerol 3-phosphate <=> 3-(Imidazol-4-yl)-2-oxopropyl phosphate. D-erythro-1-(Imidazol-4-yl)glycerol 3-phosphate <=> 3-(Imidazol-4-yl)-2-oxopropyl phosphate + H2O (R03457, EC 4.2.1.19). Catalysed by imidazoleglycerol-phosphate dehydratase: hisB (PTI97_06355).
Step 7: 3-(Imidazol-4-yl)-2-oxopropyl phosphate <=> L-Histidinol phosphate. L-Histidinol phosphate + 2-Oxoglutarate <=> 3-(Imidazol-4-yl)-2-oxopropyl phosphate + L-Glutamate (R03243, EC 2.6.1.9). Catalysed by histidinol-phosphate aminotransferase: PTI97_06350, PTI97_06395.
Step 8: L-Histidinol phosphate <=> L-Histidinol. L-Histidinol phosphate + H2O <=> L-Histidinol + Orthophosphate (R03013, EC 3.1.3.15). Catalysed by histidinol-phosphatase (PHP family): hisJ (PTI97_06330).
Step 9: L-Histidinol <=> L-Histidinal. L-Histidinol + NAD+ <=> L-Histidinal + NADH + H+ (R03012, EC 1.1.1.23). Catalysed by histidinol dehydrogenase: hisD (PTI97_06345).
Step 10: L-Histidinal <=> L-Histidine. L-Histidinal + H2O + NAD+ <=> L-Histidine + NADH + H+ (R01163, EC 1.1.1.23). Catalysed by histidinol dehydrogenase: hisD.

Riboflavin biosynthesis, plants and bacteria, GTP => riboflavin/FMN/FAD (module M00125, complete in this genome):
Step 1: GTP <=> 2,5-Diamino-6-(5-phospho-D-ribosylamino)pyrimidin-4(3H)-one. GTP + 4 H2O <=> Formate + 2,5-Diamino-6-(5-phospho-D-ribosylamino)pyrimidin-4(3H)-one + 2 Orthophosphate (R00425, EC 3.5.4.25). Catalysed by 3,4-dihydroxy 2-butanone 4-phosphate synthase / GTP cyclohydrolase II: ribB (PTI97_10620).
Step 2: 2,5-Diamino-6-(5-phospho-D-ribosylamino)pyrimidin-4(3H)-one <=> 5-Amino-6-(5'-phosphoribosylamino)uracil. 2,5-Diamino-6-(5-phospho-D-ribosylamino)pyrimidin-4(3H)-one + H2O <=> 5-Amino-6-(5'-phosphoribosylamino)uracil + Ammonia (R03459, EC 3.5.4.26). Catalysed by diaminohydroxyphosphoribosylaminopyrimidine deaminase / 5-amino-6-(5-phosphoribosylamino)uracil reductase: ribD (PTI97_10630).
Step 3: 5-Amino-6-(5'-phosphoribosylamino)uracil <=> 5-Amino-6-(5'-phospho-D-ribitylamino)uracil. 5-Amino-6-(5'-phospho-D-ribitylamino)uracil + NADP+ <=> 5-Amino-6-(5'-phosphoribosylamino)uracil + NADPH + H+ (R03458, EC 1.1.1.193). Catalysed by diaminohydroxyphosphoribosylaminopyrimidine deaminase / 5-amino-6-(5-phosphoribosylamino)uracil reductase: ribD.
Step 4: 5-Amino-6-(5'-phospho-D-ribitylamino)uracil <=> 5-Amino-6-(1-D-ribitylamino)uracil. 5-Amino-6-(5'-phospho-D-ribitylamino)uracil + H2O <=> 5-Amino-6-(1-D-ribitylamino)uracil + Orthophosphate (R07280, EC 3.1.3.104). Catalysed by 5-amino-6-(5-phospho-D-ribitylamino)uracil phosphatase: PTI97_03665.
Step 5: New starting compound: D-Ribulose 5-phosphate <=> L-3,4-Dihydroxybutan-2-one 4-phosphate. D-Ribulose 5-phosphate <=> L-3,4-Dihydroxybutan-2-one 4-phosphate + Formate (R07281, EC 4.1.99.12). Catalysed by 3,4-dihydroxy 2-butanone 4-phosphate synthase / GTP cyclohydrolase II: ribB.
Step 6: 5-Amino-6-(1-D-ribitylamino)uracil + L-3,4-Dihydroxybutan-2-one 4-phosphate <=> 6,7-Dimethyl-8-(D-ribityl)lumazine. 5-Amino-6-(1-D-ribitylamino)uracil + L-3,4-Dihydroxybutan-2-one 4-phosphate <=> 6,7-Dimethyl-8-(D-ribityl)lumazine + 2 H2O + Orthophosphate (R04457, EC 2.5.1.78). Catalysed by 6,7-dimethyl-8-ribityllumazine synthase: ribE (PTI97_10615).
Step 7: 6,7-Dimethyl-8-(D-ribityl)lumazine <=> Riboflavin. 2 6,7-Dimethyl-8-(D-ribityl)lumazine <=> Riboflavin + 5-Amino-6-(1-D-ribitylamino)uracil (R00066, EC 2.5.1.9). Catalysed by riboflavin synthase: ribE (PTI97_10625).
Step 8: Riboflavin <=> FMN. ATP + Riboflavin <=> ADP + FMN (R00549, EC 2.7.1.26). Catalysed by riboflavin kinase / FMN adenylyltransferase: PTI97_05875.
Step 9: FMN <=> FAD. ATP + FMN <=> Diphosphate + FAD (R00161, EC 2.7.7.2). Catalysed by riboflavin kinase / FMN adenylyltransferase: PTI97_05875.

Shikimate pathway, phosphoenolpyruvate + erythrose-4P => chorismate (module M00022, complete in this genome):
Step 1: Phosphoenolpyruvate + D-Erythrose 4-phosphate <=> 2-Dehydro-3-deoxy-D-arabino-heptonate 7-phosphate. Phosphoenolpyruvate + D-Erythrose 4-phosphate + H2O <=> 2-Dehydro-3-deoxy-D-arabino-heptonate 7-phosphate + Orthophosphate (R01826, EC 2.5.1.54). Catalysed by 3-deoxy-7-phosphoheptulonate synthase / chorismate mutase: PTI97_09210.
Step 2: 2-Dehydro-3-deoxy-D-arabino-heptonate 7-phosphate <=> 3-Dehydroquinate. 2-Dehydro-3-deoxy-D-arabino-heptonate 7-phosphate <=> 3-Dehydroquinate + Orthophosphate (R03083, EC 4.2.3.4). Catalysed by 3-dehydroquinate synthase: PTI97_06075.
Step 3: 3-Dehydroquinate <=> 3-Dehydroshikimate. 3-Dehydroquinate <=> 3-Dehydroshikimate + H2O (R03084, EC 4.2.1.10). Catalysed by 3-dehydroquinate dehydratase II: aroQ (PTI97_08350).
Step 4: 3-Dehydroshikimate <=> Shikimate. Shikimate + NADP+ <=> 3-Dehydroshikimate + NADPH + H+ (R02413, EC 1.1.1.25). Catalysed by shikimate dehydrogenase: aroE (PTI97_03695).
Step 5: Shikimate <=> Shikimate 3-phosphate. ATP + Shikimate <=> ADP + Shikimate 3-phosphate (R02412, EC 2.7.1.71). Catalysed by shikimate kinase: PTI97_08400.
Step 6: Shikimate 3-phosphate <=> 5-O-(1-Carboxyvinyl)-3-phosphoshikimate. Phosphoenolpyruvate + Shikimate 3-phosphate <=> Orthophosphate + 5-O-(1-Carboxyvinyl)-3-phosphoshikimate (R03460, EC 2.5.1.19). Catalysed by 3-phosphoshikimate 1-carboxyvinyltransferase: aroA (PTI97_06080).
Step 7: 5-O-(1-Carboxyvinyl)-3-phosphoshikimate <=> Chorismate. 5-O-(1-Carboxyvinyl)-3-phosphoshikimate <=> Chorismate + Orthophosphate (R01714, EC 4.2.3.5). Catalysed by chorismate synthase: aroC (PTI97_06070).

Tryptophan biosynthesis, chorismate => tryptophan (module M00023, complete in this genome):
Step 1: Chorismate <=> Anthranilate. Chorismate + Ammonia <=> Anthranilate + Pyruvate + H2O (R00985, EC 4.1.3.27). Catalysed by anthranilate synthase component I: trpE (PTI97_11130); anthranilate synthase component II: PTI97_11135. Alternatively: Chorismate + L-Glutamine <=> Anthranilate + Pyruvate + L-Glutamate (R00986, EC 4.1.3.27). Catalysed by anthranilate synthase component I: trpE; anthranilate synthase component II: PTI97_11135.
Step 2: Anthranilate <=> N-(5-Phospho-D-ribosyl)anthranilate. N-(5-Phospho-D-ribosyl)anthranilate + Diphosphate <=> Anthranilate + 5-Phospho-alpha-D-ribose 1-diphosphate (R01073, EC 2.4.2.18). Catalysed by anthranilate phosphoribosyltransferase: trpD (PTI97_12670).
Step 3: N-(5-Phospho-D-ribosyl)anthranilate <=> 1-(2-Carboxyphenylamino)-1-deoxy-D-ribulose 5-phosphate (R03509, EC 5.3.1.24). Catalysed by phosphoribosylanthranilate isomerase: PTI97_12660.
Step 4: 1-(2-Carboxyphenylamino)-1-deoxy-D-ribulose 5-phosphate <=> Indoleglycerol phosphate. 1-(2-Carboxyphenylamino)-1-deoxy-D-ribulose 5-phosphate <=> Indoleglycerol phosphate + CO2 + H2O (R03508, EC 4.1.1.48). Catalysed by indole-3-glycerol phosphate synthase: trpC (PTI97_12665).
Step 5: Indoleglycerol phosphate <=> L-Tryptophan. L-Serine + Indoleglycerol phosphate <=> L-Tryptophan + D-Glyceraldehyde 3-phosphate + H2O (R02722, EC 4.2.1.20). Catalysed by tryptophan synthase alpha chain: trpA (PTI97_12650); tryptophan synthase beta chain: trpB (PTI97_12655).

Glyoxylate cycle (module M00012, complete in this genome):
Step 1: Acetyl-CoA + Oxaloacetate <=> Citrate. Citrate + CoA <=> Acetyl-CoA + H2O + Oxaloacetate (R00351, EC 2.3.3.1, 2.3.3.5). Catalysed by citrate synthase: citZ (PTI97_09040).
Step 2: Citrate <=> cis-Aconitate. Citrate <=> cis-Aconitate + H2O (R01325, EC 4.2.1.3). Catalysed by aconitate hydratase: acnA (PTI97_07685).
Step 3: cis-Aconitate <=> Isocitrate. Isocitrate <=> cis-Aconitate + H2O (R01900, EC 4.2.1.3). Catalysed by aconitate hydratase: acnA.
Step 4: Isocitrate <=> Glyoxylate. Isocitrate <=> Succinate + Glyoxylate (R00479, EC 4.1.3.1). Catalysed by isocitrate/methylisocitrate lyase: aceA (PTI97_00580).
Step 5: Acetyl-CoA + Glyoxylate <=> (S)-Malate. (S)-Malate + CoA <=> Acetyl-CoA + H2O + Glyoxylate (R00472, EC 2.3.3.9). Catalysed by malate synthase: PTI97_00570.
Step 6: (S)-Malate <=> Oxaloacetate. (S)-Malate + NAD+ <=> Oxaloacetate + NADH + H+ (R00342, EC 1.1.1.37). Catalysed by malate dehydrogenase: mdh (PTI97_09030).

Pantothenate biosynthesis, valine/L-aspartate => pantothenate (module M00119, complete in this genome):
Step 1: L-Valine <=> 3-Methyl-2-oxobutanoic acid. L-Valine + 2-Oxoglutarate <=> 3-Methyl-2-oxobutanoic acid + L-Glutamate (R01214, EC 2.6.1.42). Catalysed by branched-chain amino acid aminotransferase: PTI97_02320.
Step 2: 3-Methyl-2-oxobutanoic acid <=> 2-Dehydropantoate. 5,10-Methylenetetrahydrofolate + 3-Methyl-2-oxobutanoic acid + H2O <=> Tetrahydrofolate + 2-Dehydropantoate (R01226, EC 2.1.2.11). Catalysed by 3-methyl-2-oxobutanoate hydroxymethyltransferase: panB (PTI97_06155).
Step 3: 2-Dehydropantoate <=> (R)-Pantoate. (R)-Pantoate + NADP+ <=> 2-Dehydropantoate + NADPH + H+ (R02472, EC 1.1.1.169). Catalysed by 2-dehydropantoate 2-reductase: PTI97_05215.
Step 4: New starting compound: L-Aspartate <=> beta-Alanine. L-Aspartate <=> beta-Alanine + CO2 (R00489, EC 4.1.1.11). Catalysed by aspartate 1-decarboxylase: panD (PTI97_06165).
Step 5: (R)-Pantoate + beta-Alanine <=> Pantothenate. ATP + (R)-Pantoate + beta-Alanine <=> AMP + Diphosphate + Pantothenate (R02473, EC 6.3.2.1). Catalysed by pantoate--beta-alanine ligase: panC (PTI97_06160).

Cysteine biosynthesis, serine => cysteine (module M00021, complete in this genome):
Step 1: L-Serine <=> O-Acetyl-L-serine. L-Serine + Acetyl-CoA <=> O-Acetyl-L-serine + CoA (R00586, EC 2.3.1.30). Catalysed by serine O-acetyltransferase: cysE (PTI97_13720).
Step 2: O-Acetyl-L-serine + Hydrogen sulfide <=> L-Cysteine. O-Acetyl-L-serine + Hydrogen sulfide <=> L-Cysteine + Acetate (R00897, EC 2.5.1.47). Catalysed by cysteine synthase: cysK (PTI97_13830).

Heme biosynthesis, plants and bacteria, glutamate => heme (module M00121, partly present):
Step 1: L-Glutamate <=> L-Glutamyl-tRNA(Glu). Reaction R05578. No gene is listed for this step.
Step 2: L-Glutamyl-tRNA(Glu) <=> (S)-4-Amino-5-oxopentanoate. L-Glutamyl-tRNA(Glu) + NADPH + H+ <=> (S)-4-Amino-5-oxopentanoate + tRNA(Glu) + NADP+ (R04109, EC 1.2.1.70). Catalysed by glutamyl-tRNA reductase: hemA (PTI97_04275).
Step 3: (S)-4-Amino-5-oxopentanoate <=> 5-Aminolevulinate. 5-Aminolevulinate <=> (S)-4-Amino-5-oxopentanoate (R02272, EC 5.4.3.8). Catalysed by glutamate-1-semialdehyde 2,1-aminomutase: PTI97_03145, hemL (PTI97_04295).
Step 4: 5-Aminolevulinate <=> Porphobilinogen. 2 5-Aminolevulinate <=> Porphobilinogen + 2 H2O (R00036, EC 4.2.1.24). Catalysed by porphobilinogen synthase: hemB (PTI97_04290).
Step 5: Porphobilinogen <=> Hydroxymethylbilane. 4 Porphobilinogen + H2O <=> Hydroxymethylbilane + 4 Ammonia (R00084, EC 2.5.1.61). Catalysed by hydroxymethylbilane synthase: hemC (PTI97_04280).
Step 6: Hydroxymethylbilane <=> Uroporphyrinogen III. Hydroxymethylbilane <=> Uroporphyrinogen III + H2O (R03165, EC 4.2.1.75). Catalysed by uroporphyrinogen-III synthase: PTI97_04285.
Step 7: Uroporphyrinogen III <=> Coproporphyrinogen III. Uroporphyrinogen III <=> Coproporphyrinogen III + 4 CO2 (R03197, EC 4.1.1.37). Catalysed by uroporphyrinogen decarboxylase: hemE (PTI97_03435).
Step 8: Coproporphyrinogen III <=> Protoporphyrinogen IX. Reaction R03220 or R06895. No gene is listed for this step.
Step 9: Protoporphyrinogen IX <=> Protoporphyrin. Protoporphyrinogen IX + 3 Oxygen <=> Protoporphyrin + 3 Hydrogen peroxide (R03222, EC 1.3.3.4). Catalysed by protoporphyrinogen/coproporphyrinogen III oxidase: hemG (PTI97_02240), hemG (PTI97_03445). Alternatively: Protoporphyrinogen IX + 3 Quinone <=> Protoporphyrin + 3 Hydroquinone (R09489, EC 1.3.5.3). Catalysed by menaquinone-dependent protoporphyrinogen oxidase: PTI97_00690.
Step 10: Protoporphyrin <=> Heme. Protoporphyrin + Fe2+ <=> Heme + 2 H+ (R00310, EC 4.98.1.1). Catalysed by protoporphyrin/coproporphyrin ferrochelatase: hemH (PTI97_03440).

Menaquinone biosynthesis, chorismate (+ polyprenyl-PP) => menaquinol (module M00116, partly present):
Step 1: Chorismate <=> Isochorismate (R01717, EC 5.4.4.2). Catalysed by menaquinone-specific isochorismate synthase: PTI97_02920.
Step 2: Isochorismate <=> 2-Succinyl-5-enolpyruvyl-6-hydroxy-3-cyclohexene-1-carboxylate. Isochorismate + 2-Oxoglutarate <=> 2-Succinyl-5-enolpyruvyl-6-hydroxy-3-cyclohexene-1-carboxylate + CO2 (R08165, EC 2.2.1.9). Catalysed by 2-succinyl-5-enolpyruvyl-6-hydroxy-3-cyclohexene-1-carboxylate synthase: menD (PTI97_02915).
Step 3: 2-Succinyl-5-enolpyruvyl-6-hydroxy-3-cyclohexene-1-carboxylate <=> (1R,6R)-6-Hydroxy-2-succinylcyclohexa-2,4-diene-1-carboxylate. 2-Succinyl-5-enolpyruvyl-6-hydroxy-3-cyclohexene-1-carboxylate <=> (1R,6R)-6-Hydroxy-2-succinylcyclohexa-2,4-diene-1-carboxylate + Pyruvate (R08166, EC 4.2.99.20). Catalysed by 2-succinyl-6-hydroxy-2,4-cyclohexadiene-1-carboxylate synthase: PTI97_02910.
Step 4: (1R,6R)-6-Hydroxy-2-succinylcyclohexa-2,4-diene-1-carboxylate <=> 2-Succinylbenzoate. 2-Succinylbenzoate + H2O <=> (1R,6R)-6-Hydroxy-2-succinylcyclohexa-2,4-diene-1-carboxylate (R04031, EC 4.2.1.113). Catalysed by o-succinylbenzoate synthase: menC (PTI97_02895).
Step 5: 2-Succinylbenzoate <=> 2-Succinylbenzoyl-CoA. ATP + 2-Succinylbenzoate + CoA <=> AMP + Diphosphate + 2-Succinylbenzoyl-CoA (R04030, EC 6.2.1.26). Catalysed by o-succinylbenzoate---CoA ligase: menE (PTI97_02900).
Step 6: 2-Succinylbenzoyl-CoA <=> 1,4-Dihydroxy-2-naphthoyl-CoA. 2-Succinylbenzoyl-CoA <=> 1,4-Dihydroxy-2-naphthoyl-CoA + H2O (R07263, EC 4.1.3.36). Catalysed by naphthoate synthase: menB (PTI97_02905).
Step 7: 1,4-Dihydroxy-2-naphthoyl-CoA <=> 1,4-Dihydroxy-2-naphthoate. Reaction R07262. No gene is listed for this step.
Step 8: 1,4-Dihydroxy-2-naphthoate + all-trans-Polyprenyl diphosphate <=> Demethylmenaquinol. all-trans-Polyprenyl diphosphate + 1,4-Dihydroxy-2-naphthoate <=> Demethylmenaquinol + Diphosphate + CO2 (R10757, EC 2.5.1.74). Catalysed by 1,4-dihydroxy-2-naphthoate polyprenyltransferase: PTI97_02925.
Step 9: Demethylmenaquinol <=> Menaquinol. Demethylmenaquinol + S-Adenosyl-L-methionine <=> Menaquinol + S-Adenosyl-L-homocysteine (R09736, EC 2.1.1.163). Catalysed by demethylmenaquinone methyltransferase / 2-methoxy-6-polyprenyl-1,4-benzoquinol methylase: PTI97_06050.

C5 isoprenoid biosynthesis, non-mevalonate pathway (module M00096, partly present):
Step 1: D-Glyceraldehyde 3-phosphate + Pyruvate <=> 1-Deoxy-D-xylulose 5-phosphate. Pyruvate + D-Glyceraldehyde 3-phosphate <=> 1-Deoxy-D-xylulose 5-phosphate + CO2 (R05636, EC 2.2.1.7). Catalysed by 1-deoxy-D-xylulose-5-phosphate synthase: dxs (PTI97_08300).
Step 2: 1-Deoxy-D-xylulose 5-phosphate <=> 2-C-Methyl-D-erythritol 4-phosphate. 2-C-Methyl-D-erythritol 4-phosphate + NADP+ <=> 1-Deoxy-D-xylulose 5-phosphate + NADPH + H+ (R05688, EC 1.1.1.267). Catalysed by 1-deoxy-D-xylulose-5-phosphate reductoisomerase: dxr (PTI97_05820).
Step 3: 2-C-Methyl-D-erythritol 4-phosphate <=> 4-(Cytidine 5'-diphospho)-2-C-methyl-D-erythritol. 2-C-Methyl-D-erythritol 4-phosphate + CTP <=> 4-(Cytidine 5'-diphospho)-2-C-methyl-D-erythritol + Diphosphate (R05633, EC 2.7.7.60). Catalysed by 2-C-methyl-D-erythritol 4-phosphate cytidylyltransferase: ispD (PTI97_13735).
Step 4: 4-(Cytidine 5'-diphospho)-2-C-methyl-D-erythritol <=> 2-Phospho-4-(cytidine 5'-diphospho)-2-C-methyl-D-erythritol. 4-(Cytidine 5'-diphospho)-2-C-methyl-D-erythritol + ATP <=> 2-Phospho-4-(cytidine 5'-diphospho)-2-C-methyl-D-erythritol + ADP (R05634, EC 2.7.1.148). Catalysed by 4-diphosphocytidyl-2-C-methyl-D-erythritol kinase: ispE (PTI97_13930).
Step 5: 2-Phospho-4-(cytidine 5'-diphospho)-2-C-methyl-D-erythritol <=> 2-C-Methyl-D-erythritol 2,4-cyclodiphosphate. 2-Phospho-4-(cytidine 5'-diphospho)-2-C-methyl-D-erythritol <=> 2-C-Methyl-D-erythritol 2,4-cyclodiphosphate + CMP (R05637, EC 4.6.1.12). Catalysed by 2-C-methyl-D-erythritol 2,4-cyclodiphosphate synthase: ispF (PTI97_13730).
Step 6: 2-C-Methyl-D-erythritol 2,4-cyclodiphosphate <=> 1-Hydroxy-2-methyl-2-butenyl 4-diphosphate. 2-C-Methyl-D-erythritol 2,4-cyclodiphosphate + 2 Reduced ferredoxin <=> 1-Hydroxy-2-methyl-2-butenyl 4-diphosphate + H2O + 2 Oxidized ferredoxin (R08689, EC 1.17.7.1). Catalysed by (E)-4-hydroxy-3-methylbut-2-enyl-diphosphate synthase: ispG (PTI97_08575). Alternatively: 1-Hydroxy-2-methyl-2-butenyl 4-diphosphate + H2O + Oxidized flavodoxin <=> 2-C-Methyl-D-erythritol 2,4-cyclodiphosphate + Reduced flavodoxin (R10859, EC 1.17.7.3). Catalysed by (E)-4-hydroxy-3-methylbut-2-enyl-diphosphate synthase: ispG.
Step 7: 1-Hydroxy-2-methyl-2-butenyl 4-diphosphate <=> Isopentenyl diphosphate. 1-Hydroxy-2-methyl-2-butenyl 4-diphosphate + 2 Reduced ferredoxin + 2 H+ <=> Isopentenyl diphosphate + 2 Oxidized ferredoxin + H2O (R05884, EC 1.17.7.4). Catalysed by 4-hydroxy-3-methylbut-2-en-1-yl diphosphate reductase: PTI97_08645.
Step 8: Isopentenyl diphosphate <=> Dimethylallyl diphosphate. Reaction R01123. No gene is listed for this step.

Lysine biosynthesis, DAP aminotransferase pathway, aspartate => lysine (module M00527, partly present):
Step 1: L-Aspartate <=> 4-Phospho-L-aspartate. ATP + L-Aspartate <=> ADP + 4-Phospho-L-aspartate (R00480, EC 2.7.2.4). Catalysed by aspartate kinase: PTI97_02295.
Step 2: 4-Phospho-L-aspartate <=> L-Aspartate 4-semialdehyde. L-Aspartate 4-semialdehyde + Orthophosphate + NADP+ <=> 4-Phospho-L-aspartate + NADPH + H+ (R02291, EC 1.2.1.11). Catalysed by aspartate-semialdehyde dehydrogenase: PTI97_02300.
Step 3: L-Aspartate 4-semialdehyde <=> (2S,4S)-4-Hydroxy-2,3,4,5-tetrahydrodipicolinate. L-Aspartate 4-semialdehyde + Pyruvate <=> (2S,4S)-4-Hydroxy-2,3,4,5-tetrahydrodipicolinate + H2O (R10147, EC 4.3.3.7). Catalysed by 4-hydroxy-tetrahydrodipicolinate synthase: dapA (PTI97_02305).
Step 4: (2S,4S)-4-Hydroxy-2,3,4,5-tetrahydrodipicolinate <=> 2,3,4,5-Tetrahydrodipicolinate. 2,3,4,5-Tetrahydrodipicolinate + NAD+ + H2O <=> (2S,4S)-4-Hydroxy-2,3,4,5-tetrahydrodipicolinate + NADH + H+ (R04198, EC 1.17.1.8). Catalysed by 4-hydroxy-tetrahydrodipicolinate reductase: dapB (PTI97_02310). Alternatively: 2,3,4,5-Tetrahydrodipicolinate + NADP+ + H2O <=> (2S,4S)-4-Hydroxy-2,3,4,5-tetrahydrodipicolinate + NADPH + H+ (R04199, EC 1.17.1.8). Catalysed by 4-hydroxy-tetrahydrodipicolinate reductase: dapB.
Step 5: 2,3,4,5-Tetrahydrodipicolinate <=> LL-2,6-Diaminoheptanedioate. Reaction R07613. No gene is listed for this step.
Step 6: LL-2,6-Diaminoheptanedioate <=> meso-2,6-Diaminoheptanedioate. Reaction R02735. No gene is listed for this step.
Step 7: meso-2,6-Diaminoheptanedioate <=> L-Lysine. meso-2,6-Diaminoheptanedioate <=> L-Lysine + CO2 (R00451, EC 4.1.1.20). Catalysed by diaminopimelate decarboxylase: lysA (PTI97_02330).

Ornithine-ammonia cycle (module M00978, partly present):
Step 1: Ammonia <=> L-Glutamine. ATP + L-Glutamate + Ammonia <=> ADP + Orthophosphate + L-Glutamine (R00253, EC 6.3.1.2). Catalysed by glutamine synthetase: PTI97_07220, glnA (PTI97_07760).
Step 2: L-Glutamine <=> Carbamoyl phosphate. 2 ATP + L-Glutamine + HCO3- + H2O <=> 2 ADP + Orthophosphate + L-Glutamate + Carbamoyl phosphate (R00575, EC 6.3.5.5). Catalysed by carbamoyl-phosphate synthase large subunit: carB (PTI97_05350); carbamoyl-phosphate synthase small subunit: PTI97_05345.
Step 3: Carbamoyl phosphate <=> L-Citrulline. Carbamoyl phosphate + L-Ornithine <=> Orthophosphate + L-Citrulline (R01398, EC 2.1.3.3). Catalysed by ornithine carbamoyltransferase: argF (PTI97_12790).
Step 4: L-Citrulline <=> N-(L-Arginino)succinate. ATP + L-Citrulline + L-Aspartate <=> AMP + Diphosphate + N-(L-Arginino)succinate (R01954, EC 6.3.4.5). Catalysed by argininosuccinate synthase: PTI97_07560.
Step 5: N-(L-Arginino)succinate <=> L-Arginine. N-(L-Arginino)succinate <=> Fumarate + L-Arginine (R01086, EC 4.3.2.1). Catalysed by argininosuccinate lyase: argH (PTI97_07565).
Step 6: L-Arginine <=> CO2 + Ammonia. Reaction R13308. No gene is listed for this step.

C10-C20 isoprenoid biosynthesis, bacteria (module M00364, partly present):
Step 1: Dimethylallyl diphosphate + Isopentenyl diphosphate <=> Geranyl diphosphate. Dimethylallyl diphosphate + Isopentenyl diphosphate <=> Diphosphate + Geranyl diphosphate (R01658, EC 2.5.1.1). Catalysed by geranylgeranyl diphosphate synthase, type II: PTI97_08305.
Step 2: Geranyl diphosphate + Isopentenyl diphosphate <=> trans,trans-Farnesyl diphosphate. Geranyl diphosphate + Isopentenyl diphosphate <=> Diphosphate + trans,trans-Farnesyl diphosphate (R02003, EC 2.5.1.10). Catalysed by geranylgeranyl diphosphate synthase, type II: PTI97_08305.
Step 3: trans,trans-Farnesyl diphosphate + Isopentenyl diphosphate <=> Geranylgeranyl diphosphate. trans,trans-Farnesyl diphosphate + Isopentenyl diphosphate <=> Diphosphate + Geranylgeranyl diphosphate (R02061, EC 2.5.1.29). Catalysed by geranylgeranyl diphosphate synthase, type II: PTI97_08305.

Trehalose biosynthesis, D-glucose-1P => trehalose (module M00565, partly present):
Step 1: D-Glucose 1-phosphate <=> ADP-glucose. ATP + D-Glucose 1-phosphate <=> Diphosphate + ADP-glucose (R00948, EC 2.7.7.27). Catalysed by glucose-1-phosphate adenylyltransferase: PTI97_03285, glgD (PTI97_03290).
Step 2: ADP-glucose <=> Amylose. ADP-glucose + Amylose <=> ADP + Amylose (R02421, EC 2.4.1.21). Catalysed by starch synthase: glgA (PTI97_03295).
Step 3: Amylose <=> Starch (R02110, EC 2.4.1.18). Catalysed by 1,4-alpha-glucan branching enzyme: PTI97_08500.
Step 4: Starch <=> Maltodextrin. Reaction R11261. No gene is listed for this step.
Step 5: Maltodextrin <=> 1-alpha-D-[(1->4)-alpha-D-Glucosyl](n-1)-alpha-D-glucopyranoside. Reaction R01824. No gene is listed for this step.
Step 6: 1-alpha-D-[(1->4)-alpha-D-Glucosyl](n-1)-alpha-D-glucopyranoside <=> alpha,alpha-Trehalose. Reaction R11256. No gene is listed for this step.

Further reactions:
  trans,trans-Farnesyl diphosphate <=> Presqualene diphosphate. 2 trans,trans-Farnesyl diphosphate <=> Diphosphate + Presqualene diphosphate (R00702, EC 2.5.1.96). Catalysed by 4,4'-diapophytoene synthase: PTI97_03575.
  3-Oxo-OPC8-CoA <=> OPC6-CoA. OPC6-CoA + Acetyl-CoA <=> CoA + 3-Oxo-OPC8-CoA (R07891, EC 2.3.1.16). Catalysed by acetyl-CoA acyltransferase: PTI97_09750.
  3-Oxo-OPC6-CoA <=> OPC4-CoA. OPC4-CoA + Acetyl-CoA <=> CoA + 3-Oxo-OPC6-CoA (R07895, EC 2.3.1.16). Catalysed by acetyl-CoA acyltransferase: PTI97_09750.
  3-Oxo-OPC4-CoA <=> (+)-7-Isojasmonic acid CoA. (+)-7-Isojasmonic acid CoA + Acetyl-CoA <=> CoA + 3-Oxo-OPC4-CoA (R07899, EC 2.3.1.16). Catalysed by acetyl-CoA acyltransferase: PTI97_09750.
  15-cis-Phytoene <=> all-trans-Phytofluene. 15-cis-Phytoene + Acceptor <=> all-trans-Phytofluene + Reduced acceptor (R09692, EC 1.3.99.28, 1.3.99.29, 1.3.99.31). Catalysed by phytoene desaturase: crtI (PTI97_03570).
  all-trans-Phytofluene <=> all-trans-zeta-Carotene. all-trans-Phytofluene + Acceptor <=> all-trans-zeta-Carotene + Reduced acceptor (R04787, EC 1.3.99.28, 1.3.99.29, 1.3.99.31). Catalysed by phytoene desaturase: crtI.
  all-trans-zeta-Carotene <=> all-trans-Neurosporene. all-trans-zeta-Carotene + Reduced acceptor + Oxygen <=> all-trans-Neurosporene + 2 H2O + Acceptor (R04798, EC 1.3.99.26, 1.3.99.28, 1.3.99.31). Catalysed by phytoene desaturase: crtI.
  all-trans-Neurosporene <=> Lycopene. all-trans-Neurosporene + Reduced acceptor + Oxygen <=> Lycopene + Acceptor + 2 H2O (R04800, EC 1.3.99.26, 1.3.99.31). Catalysed by phytoene desaturase: crtI.
  Acetyl-CoA <=> Acetoacetyl-CoA. 2 Acetyl-CoA <=> CoA + Acetoacetyl-CoA (R00238, EC 2.3.1.16). Catalysed by acetyl-CoA acyltransferase: PTI97_09750.
  (S)-3-Methyl-2-oxopentanoic acid <=> L-Isoleucine. L-Isoleucine + 2-Oxoglutarate <=> (S)-3-Methyl-2-oxopentanoic acid + L-Glutamate (R02199, EC 2.6.1.42). Catalysed by branched-chain amino acid aminotransferase: PTI97_02320.
  2-Phosphoglycolate <=> Glycolate. 2-Phosphoglycolate + H2O <=> Glycolate + Orthophosphate (R01334, EC 3.1.3.18). Catalysed by phosphoglycolate phosphatase: PTI97_12715.
  Hydrogen peroxide <=> Oxygen. 2 Hydrogen peroxide <=> Oxygen + 2 H2O (R00009, EC 1.11.1.6). Catalysed by catalase: PTI97_00310, PTI97_03730.
  Glycine <=> L-Serine. 5,10-Methylenetetrahydrofolate + Glycine + H2O <=> Tetrahydrofolate + L-Serine (R00945, EC 2.1.2.1). Catalysed by glycine hydroxymethyltransferase: PTI97_12100.
  Hydroxypyruvate <=> D-Glycerate. D-Glycerate + NAD+ <=> Hydroxypyruvate + NADH + H+ (R01388, EC 1.1.1.26). Catalysed by glyoxylate reductase: PTI97_00380.
  Glycine <=> Ammonia. Glycine + Tetrahydrofolate + NAD+ <=> 5,10-Methylenetetrahydrofolate + Ammonia + CO2 + NADH + H+ (R01221, EC 1.4.1.27). Catalysed by glycine cleavage system P protein (glycine dehydrogenase) subunit 1: gcvPA (PTI97_08385); glycine cleavage system P protein (glycine dehydrogenase) subunit 2: gcvPB (PTI97_08380); dihydrolipoyl dehydrogenase: lpdA (PTI97_05015), lpdA (PTI97_08250); glycine cleavage system T protein (aminomethyltransferase): gcvT (PTI97_08390); glycine cleavage system H protein: gcvH (PTI97_09730).
  2-Methoxy-6-all-trans-polyprenyl-1,4-benzoquinol <=> 5-Methoxy-2-methyl-3-(all-trans-polyprenyl)benzene-1,4-diol. S-Adenosyl-L-methionine + 2-Methoxy-6-all-trans-polyprenyl-1,4-benzoquinol <=> S-Adenosyl-L-homocysteine + 5-Methoxy-2-methyl-3-(all-trans-polyprenyl)benzene-1,4-diol (R09737, EC 2.1.1.201). Catalysed by demethylmenaquinone methyltransferase / 2-methoxy-6-polyprenyl-1,4-benzoquinol methylase: PTI97_06050.
  D-Fructose 6-phosphate <=> D-Mannose 6-phosphate. D-Mannose 6-phosphate <=> D-Fructose 6-phosphate (R00772, EC 5.3.1.8). Catalysed by mannose-6-phosphate isomerase: manA (PTI97_11510); mannose-1-phosphate guanylyltransferase / mannose-6-phosphate isomerase: PTI97_12955.
  D-Mannose 1-phosphate <=> GDP-mannose. GTP + D-Mannose 1-phosphate <=> Diphosphate + GDP-mannose (R00885, EC 2.7.7.13). Catalysed by mannose-1-phosphate guanylyltransferase / mannose-6-phosphate isomerase: PTI97_12955.
  Anthraniloyl-CoA <=> 2-Methylquinolin-4-ol. Anthraniloyl-CoA + 2 Malonyl-CoA <=> 2-Methylquinolin-4-ol + 3 CO2 + 3 CoA (R12049, EC 2.3.1.-). Catalysed by acyl carrier protein: acpP (PTI97_05510).
  Indoleglycerol phosphate <=> Indole. Indoleglycerol phosphate <=> Indole + D-Glyceraldehyde 3-phosphate (R02340, EC 4.2.1.20). Catalysed by tryptophan synthase alpha chain: trpA; tryptophan synthase beta chain: trpB.
  L-Methionine <=> S-Adenosyl-L-methionine. Orthophosphate + Diphosphate + S-Adenosyl-L-methionine <=> ATP + L-Methionine + H2O (R00177, EC 2.5.1.6). Catalysed by S-adenosylmethionine synthetase: metK (PTI97_09410).
  Chorismate <=> Prephenate (R01715, EC 5.4.99.5). Catalysed by 3-deoxy-7-phosphoheptulonate synthase / chorismate mutase: PTI97_09210.
  Phenylpyruvate <=> L-Phenylalanine. L-Phenylalanine + 2-Oxoglutarate <=> Phenylpyruvate + L-Glutamate (R00694, EC 2.6.1.1, 2.6.1.9). Catalysed by aspartate aminotransferase: PTI97_06185; histidinol-phosphate aminotransferase: PTI97_06350, PTI97_06395.
  Fe-coproporphyrin III <=> Heme. Fe-coproporphyrin III + 2 S-Adenosyl-L-methionine <=> Heme + 2 CO2 + 2 5'-Deoxyadenosine + 2 L-Methionine (R12002, EC 1.3.98.6). Catalysed by AdoMet-dependent heme synthase: PTI97_02235.
  Fe-coproporphyrin III <=> Heme. Fe-coproporphyrin III + 2 Hydrogen peroxide <=> Heme + 2 CO2 + 4 H2O (R11522, EC 1.3.98.5). Catalysed by hydrogen peroxide-dependent heme synthase: PTI97_12630.
  Kanosamine 6-phosphate <=> Kanosamine. Kanosamine 6-phosphate + H2O <=> Kanosamine + Orthophosphate (R10547, EC 3.1.3.92). Catalysed by kanosamine-6-phosphate phosphatase: PTI97_12860.
  Cadaverine => N-Hydroxycadaverine. Cadaverine + FADH2 + Oxygen <=> N-Hydroxycadaverine + FAD + H2O (R13598, EC 1.14.13.-). Catalysed by putrescine/cadaverine/1,3-diaminopropane N-hydroxylase: PTI97_09450.
  Presqualene diphosphate <=> 4,4'-Diapophytoene. Presqualene diphosphate <=> 4,4'-Diapophytoene + Diphosphate (R09793, EC 2.5.1.96). Catalysed by 4,4'-diapophytoene synthase: PTI97_03575.
  4,4'-Diapophytoene <=> 4,4'-Diaponeurosporene. 4,4'-Diapophytoene + 3 FAD <=> 4,4'-Diaponeurosporene + 3 FADH2 (R07653, EC 1.3.8.2). Catalysed by 4,4'-diapophytoene desaturase: crtI (PTI97_03565).
  trans,trans-Farnesyl diphosphate <=> di-trans,poly-cis-Undecaprenyl diphosphate. trans,trans-Farnesyl diphosphate + 8 Isopentenyl diphosphate <=> di-trans,poly-cis-Undecaprenyl diphosphate + 8 Diphosphate (R06447, EC 2.5.1.31). Catalysed by undecaprenyl diphosphate synthase: PTI97_05810.
  trans,trans-Farnesyl diphosphate <=> all-trans-Heptaprenyl diphosphate. trans,trans-Farnesyl diphosphate + 4 Isopentenyl diphosphate <=> all-trans-Heptaprenyl diphosphate + 4 Diphosphate (R09247, EC 2.5.1.30). Catalysed by heptaprenyl diphosphate synthase component 1: PTI97_06045; heptaprenyl diphosphate synthase component 2: PTI97_06055.
  Acyl-carrier protein + Malonyl-CoA <=> Malonyl-[acyl-carrier protein]. Malonyl-CoA + Acyl-carrier protein <=> CoA + Malonyl-[acyl-carrier protein] (R01626, EC 2.3.1.39). Catalysed by [acyl-carrier-protein] S-malonyltransferase: fabD (PTI97_05500).
  Acetyl-CoA <=> Malonyl-CoA. ATP + Acetyl-CoA + HCO3- <=> ADP + Orthophosphate + Malonyl-CoA (R00742, EC 6.4.1.2). Catalysed by acetyl-CoA carboxylase, biotin carboxylase subunit: accC (PTI97_08330); acetyl-CoA carboxylase carboxyl transferase subunit alpha: PTI97_09060; acetyl-CoA carboxylase carboxyl transferase subunit beta: accD (PTI97_09065); acetyl-CoA carboxylase biotin carboxyl carrier protein: accB (PTI97_08335).
  Acetaldehyde <=> Acetate. Acetaldehyde + NAD+ + H2O <=> Acetate + NADH + H+ (R00710, EC 1.2.1.3). Catalysed by aldehyde dehydrogenase (NAD+): PTI97_02720.
  Acetate <=> Acetyl-CoA. ATP + Acetate + CoA <=> AMP + Diphosphate + Acetyl-CoA (R00235, EC 6.2.1.1). Catalysed by acetyl-CoA synthetase: acsA (PTI97_09185).
  Propanoyl-CoA + Acetyl-CoA <=> 2-Methylacetoacetyl-CoA. Propanoyl-CoA + Acetyl-CoA <=> CoA + 2-Methylacetoacetyl-CoA (R00927, EC 2.3.1.16). Catalysed by acetyl-CoA acyltransferase: PTI97_09750.
